Valine, leucine, and isoleucine metabolism in Bacteroides faecis MAJ27
Subsystem of AGORA 1.03 Bacteroides faecis MAJ27, a genome-scale metabolic model of Bacteroides faecis MAJ27. It holds 24 reactions and 25 genes.

- (R)-2,3-Dihydroxy-3-methylbutanoate → 3-methyl-2-oxobutanoate + H2O in the cytosol. dihydroxy-acid dehydratase (2,3-dihydroxy-3-methylbutanoate) (EC 4.2.1.9), encoded by 1077285.3.peg.4591.
- 3-Carboxy-3-hydroxy-4-methylpentanoate + CoA + H+ ⇌ 3-methyl-2-oxobutanoate + Acetyl-CoA + H2O in the cytosol. 3-methyl-2-oxobutanoate synthase, encoded by 1077285.3.peg.4337 or 1077285.3.peg.4868.
- 3-methyl-2-oxobutanoate + CoA + NAD+ → CO2 + isobutyryl-CoA(4-) + NADH in the cytosol. 2-oxoisovalerate dehydrogenase (acylating; 3-methyl-2-oxobutanoate) (EC 1.2.1.25), no gene assigned.
- 2-Oxoglutarate + L-valine ⇌ 3-methyl-2-oxobutanoate + L-glutamate(1-) in the cytosol. Valine Transaminase (EC 2.6.1.42, 2.6.1.6), encoded by 1077285.3.peg.1359.
- 2-Oxoglutarate + L-isoleucine ⇌ 3-methyl-2-oxopentanoate + L-glutamate(1-) in the cytosol. Isoleucine Transaminase (EC 2.6.1.42), encoded by 1077285.3.peg.1359.
- 3-methyl-2-oxopentanoate + CoA + NAD+ → 2-methylbutanoyl-CoA(4-) + CO2 + NADH in the cytosol. 2-oxoisovalerate dehydrogenase (acylating; 3-methyl-2-oxopentanoate) (EC 1.2.1, 1.2.1.25), encoded by unknown gene.
- 2-Oxoglutarate + L-leucine ⇌ 4-methyl-2-oxopentanoate + L-glutamate(1-) in the cytosol. Leucine Transaminase (EC 2.6.1.42, 2.6.1.6, 2.6.1.67), encoded by 1077285.3.peg.1359.
- 4-methyl-2-oxopentanoate + CoA + NAD+ ⇌ CO2 + Isovaleryl-CoA + NADH in the cytosol. 2-oxoisovalerate dehydrogenase (acylating; 4-methyl-2-oxopentaoate) (EC 1.2.1, 1.2.1.25), encoded by unknown gene.
- Acetyl-CoA + H2O + pyruvate → (R)-2-Methylmalate + CoA + H+ in the cytosol. citramalate synthase, encoded by 1077285.3.peg.4334 or 1077285.3.peg.4865.
- 3-Carboxy-2-hydroxy-4-methylpentanoate + NAD+ ⇌ 3-Carboxy-4-methyl-2-oxopentanoate + H+ + NADH in the cytosol. 3-isopropylmalate dehydrogenase (EC 1.1.1.85), encoded by 1077285.3.peg.4333 or 1077285.3.peg.4864.
- 3-Carboxy-4-methyl-2-oxopentanoate + H+ → 4-methyl-2-oxopentanoate + CO2 in the cytosol. 2-Oxo-4-methyl-3-carboxypentanoate decarboxylation (EC 1.1.1.85), encoded by g.23927.CDS.4570 or g.23927.CDS.4125.
- 3-Carboxy-2-hydroxy-4-methylpentanoate ⇌ 2-Isopropylmaleate + H2O in the cytosol. 3-isopropylmalate dehydratase (EC 4.2.1.33), encoded by 1077285.3.peg.4335 or 1077285.3.peg.4336 or 1077285.3.peg.4866 or 1077285.3.peg.4867.
- 2-Isopropylmaleate + H2O ⇌ 3-Carboxy-3-hydroxy-4-methylpentanoate in the cytosol. 2-isopropylmalate hydratase (EC 4.2.1.33), encoded by (g.23927.CDS.4799 or g.23927.CDS.4820) or (g.23927.CDS.4737 or g.23927.CDS.4467) or ((g.23927.CDS.4799 or g.23927.CDS.4820) and (g.23927.CDS.4467 or g.23927.CDS.4737)).
- (R)-2,3-Dihydroxy-3-methylbutanoate + NADP+ ⇌ (S)-2-Acetolactate + H+ + NADPH in the cytosol. ketol-acid reductoisomerase (2,3-dihydroxy-3-methylbutanoate) (EC 1.1.1.383, 1.1.1.86), encoded by 1077285.3.peg.4586.
- (S)-2-Acetolactate + Thiamine diphosphate ⇌ Hydroxy ethyl Thiamin diphosphate + pyruvate in the cytosol. 2-Acetolactate pyruvate-lyase (carboxylating) (EC 2.2.1.6), encoded by 1077285.3.peg.4589 or 1077285.3.peg.4590.
- 2-Oxobutanoate + Hydroxy ethyl Thiamin diphosphate ⇌ (S)-2-Aceto-2-hydroxybutanoate + Thiamine diphosphate in the cytosol. (S)-2-Aceto-2-hydroxybutanoate pyruvate-lyase (carboxylating), encoded by 1077285.3.peg.4589 or 1077285.3.peg.4590.
- (S)-2-Aceto-2-hydroxybutanoate ⇌ (R)-3-Hydroxy-3-methyl-2-oxopentanoate in the cytosol. (S)-2-Aceto-2-hydroxybutanoate isomerase, encoded by g.23927.CDS.4357 or g.23927.CDS.4357.
- (R)-2,3-Dihydroxy-3-methylpentanoate + NADP+ ⇌ (R)-3-Hydroxy-3-methyl-2-oxopentanoate + H+ + NADPH in the cytosol. (R)-2,3-Dihydroxy-3-methylpentanoate:NADP+ oxidoreductase, encoded by g.23927.CDS.4357 or g.23927.CDS.4357.
- (S)-2-Aceto-2-hydroxybutanoate + H+ + NADPH ⇌ (R)-2,3-Dihydroxy-3-methylpentanoate + NADP+ in the cytosol. ketol-acid reductoisomerase (2-Acetolactate) (EC 1.1.1.86), encoded by 1077285.3.peg.4586.
- (R)-2,3-Dihydroxy-3-methylpentanoate → 3-methyl-2-oxopentanoate + H2O in the cytosol. Dihydroxy-acid dehydratase (2,3-dihydroxy-3-methylpentanoate) (EC 4.2.1.9), encoded by 1077285.3.peg.4591.
- H+ + pyruvate + Thiamine diphosphate → CO2 + Hydroxy ethyl Thiamin diphosphate in the cytosol. pyruvatethiamin diphosphate acetaldehydetransferase, encoded by 1077285.3.peg.4589 or 1077285.3.peg.4590.
- (S)-2-Acetolactate ⇌ 2-Oxo-3-hydroxyisovalerate in the cytosol. (S)-2-Acetolactate isomerase, encoded by g.23927.CDS.4357.
- (R)-2,3-Dihydroxy-3-methylbutanoate + NADP+ ⇌ 2-Oxo-3-hydroxyisovalerate + H+ + NADPH in the cytosol. ketol-acid reductoisomerase (2,3-dihydroxy-3-methylbutanoate), encoded by 1077285.3.peg.4586.
- H+ + (S)-methylmalonyl-CoA(5-) → CO2 + Propanoyl-CoA in the cytosol. Methylmalonyl Coenzyme A Decarboxylase (EC 4.1.1.41, 4.1.1.9), encoded by (g.23927.CDS.1626 or g.23927.CDS.4454) or g.23927.CDS.4082.

Genes: g.23927.CDS.4357, 1077285.3.peg.4337, 1077285.3.peg.4868, 1077285.3.peg.4589, 1077285.3.peg.4590, 1077285.3.peg.4334, 1077285.3.peg.4865, 1077285.3.peg.4591, 1077285.3.peg.1359, 1077285.3.peg.4333, 1077285.3.peg.4864, 1077285.3.peg.4335, 1077285.3.peg.4336, 1077285.3.peg.4866, 1077285.3.peg.4867, g.23927.CDS.4799, g.23927.CDS.4820, g.23927.CDS.4737, g.23927.CDS.4467, 1077285.3.peg.4586, g.23927.CDS.1626, g.23927.CDS.4454, g.23927.CDS.4082, g.23927.CDS.4570, g.23927.CDS.4125